Pathway: Microbial metabolism in diverse environments - Zhongshania aliphaticivorans (part 1 of 2)
KEGG pathway zal01120
Organism: Zhongshania aliphaticivorans (Prokaryotes > Bacteria > other Gammaproteobacteria > Zhongshania)
The steps and any description are KEGG's general ones. This genome's genes are matched to them by orthology.
Only part of this genome's gene assignments is listed here.
Class: Pathway map

## Ectoine biosynthesis, aspartate => ectoine (module M00033, complete in this genome)
(1) L-Aspartate <=> 4-Phospho-L-aspartate. ATP + L-Aspartate <=> ADP + 4-Phospho-L-aspartate (R00480, EC 2.7.2.4). Catalysed by aspartate kinase: AZF00_00240, AZF00_06335.
(2) 4-Phospho-L-aspartate <=> L-Aspartate 4-semialdehyde. L-Aspartate 4-semialdehyde + Orthophosphate + NADP+ <=> 4-Phospho-L-aspartate + NADPH + H+ (R02291, EC 1.2.1.11). Catalysed by aspartate-semialdehyde dehydrogenase: AZF00_10545, AZF00_10550.
(3) L-Aspartate 4-semialdehyde <=> L-2,4-Diaminobutanoate. L-Glutamate + L-Aspartate 4-semialdehyde <=> 2-Oxoglutarate + L-2,4-Diaminobutanoate (R06977, EC 2.6.1.76). Catalysed by diaminobutyrate-2-oxoglutarate transaminase: AZF00_00230, AZF00_06175.
(4) L-2,4-Diaminobutanoate <=> N(gamma)-Acetyldiaminobutyrate. L-2,4-Diaminobutanoate + Acetyl-CoA <=> N(gamma)-Acetyldiaminobutyrate + CoA (R06978, EC 2.3.1.178). Catalysed by L-2,4-diaminobutyric acid acetyltransferase: AZF00_00225.
(5) N(gamma)-Acetyldiaminobutyrate <=> Ectoine. N(gamma)-Acetyldiaminobutyrate <=> H2O + Ectoine (R06979, EC 4.2.1.108). Catalysed by L-ectoine synthase: AZF00_00235.

## Pentose phosphate pathway, non-oxidative phase, fructose-6P => ribose-5P (module M00007, complete in this genome)
(1) D-Fructose 6-phosphate + D-Glyceraldehyde 3-phosphate <=> D-Erythrose 4-phosphate + D-Xylulose 5-phosphate (R01067, EC 2.2.1.1). Catalysed by transketolase: AZF00_01335.
(2) D-Erythrose 4-phosphate + D-Fructose 6-phosphate <=> Sedoheptulose 7-phosphate + D-Glyceraldehyde 3-phosphate. Sedoheptulose 7-phosphate + D-Glyceraldehyde 3-phosphate <=> D-Erythrose 4-phosphate + D-Fructose 6-phosphate (R08575, EC 2.2.1.2). Catalysed by transaldolase: AZF00_07655.
(3) Sedoheptulose 7-phosphate + D-Glyceraldehyde 3-phosphate <=> D-Ribose 5-phosphate + D-Xylulose 5-phosphate (R01641, EC 2.2.1.1). Catalysed by transketolase: AZF00_01335.
(4) D-Xylulose 5-phosphate <=> D-Ribulose 5-phosphate. D-Ribulose 5-phosphate <=> D-Xylulose 5-phosphate (R01529, EC 5.1.3.1). Catalysed by ribulose-phosphate 3-epimerase: AZF00_13670.
(5) D-Ribulose 5-phosphate <=> D-Ribose 5-phosphate. D-Ribose 5-phosphate <=> D-Ribulose 5-phosphate (R01056, EC 5.3.1.6). Catalysed by ribose 5-phosphate isomerase A: AZF00_16630.

## Entner-Doudoroff pathway, glucose-6P => glyceraldehyde-3P + pyruvate (module M00008, complete in this genome)
(1) beta-D-Glucose 6-phosphate <=> D-Glucono-1,5-lactone 6-phosphate. beta-D-Glucose 6-phosphate + NADP+ <=> D-Glucono-1,5-lactone 6-phosphate + NADPH + H+ (R02736, EC 1.1.1.363, 1.1.1.49). Catalysed by glucose-6-phosphate 1-dehydrogenase: AZF00_05855, AZF00_13045.
(2) D-Glucono-1,5-lactone 6-phosphate <=> 6-Phospho-D-gluconate. D-Glucono-1,5-lactone 6-phosphate + H2O <=> 6-Phospho-D-gluconate (R02035, EC 3.1.1.31). Catalysed by 6-phosphogluconolactonase: AZF00_05850, AZF00_13040.
(3) 6-Phospho-D-gluconate <=> 2-Dehydro-3-deoxy-6-phospho-D-gluconate. 6-Phospho-D-gluconate <=> 2-Dehydro-3-deoxy-6-phospho-D-gluconate + H2O (R02036, EC 4.2.1.12). Catalysed by phosphogluconate dehydratase: AZF00_05680, AZF00_13050.
(4) 2-Dehydro-3-deoxy-6-phospho-D-gluconate <=> D-Glyceraldehyde 3-phosphate + Pyruvate (R05605, EC 4.1.2.14). Catalysed by 2-dehydro-3-deoxyphosphogluconate aldolase / (4S)-4-hydroxy-2-oxoglutarate aldolase: AZF00_05845, AZF00_13035.

## Reductive citrate cycle (Arnon-Buchanan cycle) (module M00173, partly present)
(1) Acetyl-CoA <=> Pyruvate. 2 Reduced ferredoxin + Acetyl-CoA + CO2 + 2 H+ <=> 2 Oxidized ferredoxin + Pyruvate + CoA (R01196, EC 1.2.7.11). Catalysed by 2-oxoglutarate/2-oxoacid ferredoxin oxidoreductase subunit alpha: AZF00_11875; 2-oxoglutarate/2-oxoacid ferredoxin oxidoreductase subunit beta: AZF00_11870.
(2) Pyruvate <=> Phosphoenolpyruvate. ATP + Pyruvate + H2O <=> AMP + Phosphoenolpyruvate + Orthophosphate (R00199, EC 2.7.9.2). Catalysed by pyruvate, water dikinase: AZF00_08175.
(3) Phosphoenolpyruvate <=> Oxaloacetate. Reaction R00345.
  Alternative to steps 2-3: Pyruvate <=> Oxaloacetate. ATP + Pyruvate + HCO3- <=> ADP + Orthophosphate + Oxaloacetate (R00344, EC 6.4.1.1). Catalysed by pyruvate carboxylase subunit A: AZF00_11695; pyruvate carboxylase subunit B: AZF00_11690.
(4) Oxaloacetate <=> (S)-Malate. (S)-Malate + NAD+ <=> Oxaloacetate + NADH + H+ (R00342, EC 1.1.1.37). Catalysed by malate dehydrogenase: AZF00_10720.
(5) (S)-Malate <=> Fumarate. (S)-Malate <=> Fumarate + H2O (R01082, EC 4.2.1.2). Catalysed by fumarate hydratase, class I: AZF00_14295; fumarate hydratase, class II: aspA (AZF00_10850).
(6) Fumarate <=> Succinate. Quinone + Succinate <=> Hydroquinone + Fumarate (R02164, EC 1.3.5.1). Catalysed by succinate dehydrogenase flavoprotein subunit: sdhA (AZF00_09835); succinate dehydrogenase iron-sulfur subunit: sdhB (AZF00_09830); succinate dehydrogenase cytochrome b subunit: AZF00_09845.
(7) Succinate <=> Succinyl-CoA. ATP + Succinate + CoA <=> ADP + Orthophosphate + Succinyl-CoA (R00405, EC 6.2.1.5). Catalysed by succinyl-CoA synthetase alpha subunit: AZF00_09805; succinyl-CoA synthetase beta subunit: sucC (AZF00_09810).
(8) Succinyl-CoA <=> 2-Oxoglutarate. 2 Reduced ferredoxin + Succinyl-CoA + CO2 + 2 H+ <=> 2 Oxidized ferredoxin + 2-Oxoglutarate + CoA (R01197, EC 1.2.7.11, 1.2.7.3). Catalysed by 2-oxoglutarate/2-oxoacid ferredoxin oxidoreductase subunit alpha: AZF00_11875; 2-oxoglutarate/2-oxoacid ferredoxin oxidoreductase subunit beta: AZF00_11870.
(9) 2-Oxoglutarate <=> Isocitrate. Isocitrate + NADP+ <=> 2-Oxoglutarate + CO2 + NADPH + H+ (R00267, EC 1.1.1.42). Catalysed by isocitrate dehydrogenase: AZF00_08310.
(10) Isocitrate <=> cis-Aconitate. Isocitrate <=> cis-Aconitate + H2O (R01900, EC 4.2.1.3). Catalysed by aconitate hydratase 2 / 2-methylisocitrate dehydratase: AZF00_10165; aconitate hydratase A / 2-methylisocitrate dehydratase: AZF00_11885.
(11) cis-Aconitate <=> Citrate. Citrate <=> cis-Aconitate + H2O (R01325, EC 4.2.1.3). Catalysed by aconitate hydratase 2 / 2-methylisocitrate dehydratase: AZF00_10165; aconitate hydratase A / 2-methylisocitrate dehydratase: AZF00_11885.
(12) Citrate <=> (3S)-Citryl-CoA. Reaction R01322.
(13) (3S)-Citryl-CoA <=> Oxaloacetate + Acetyl-CoA. Reaction R00354.

## Reductive pentose phosphate cycle (Calvin cycle) (module M00165, partly present)
(1) CO2 + D-Ribulose 1,5-bisphosphate <=> 3-Phospho-D-glycerate. Reaction R00024.
(2) 3-Phospho-D-glycerate <=> 3-Phospho-D-glyceroyl phosphate. ATP + 3-Phospho-D-glycerate <=> ADP + 3-Phospho-D-glyceroyl phosphate (R01512, EC 2.7.2.3). Catalysed by phosphoglycerate kinase: AZF00_01345.
(3) 3-Phospho-D-glyceroyl phosphate <=> D-Glyceraldehyde 3-phosphate. D-Glyceraldehyde 3-phosphate + Orthophosphate + NAD+ <=> 3-Phospho-D-glyceroyl phosphate + NADH + H+ (R01061, EC 1.2.1.12). Catalysed by glyceraldehyde 3-phosphate dehydrogenase (phosphorylating): AZF00_07865, gapA (AZF00_13025).
(4) D-Glyceraldehyde 3-phosphate <=> Glycerone phosphate (R01015, EC 5.3.1.1). Catalysed by triosephosphate isomerase (TIM): AZF00_03455.
(5) D-Glyceraldehyde 3-phosphate + Glycerone phosphate <=> D-Fructose 1,6-bisphosphate. D-Fructose 1,6-bisphosphate <=> Glycerone phosphate + D-Glyceraldehyde 3-phosphate (R01068, EC 4.1.2.13). Catalysed by fructose-bisphosphate aldolase, class II: AZF00_01350.
(6) D-Fructose 1,6-bisphosphate <=> D-Fructose 6-phosphate. D-Fructose 1,6-bisphosphate + H2O <=> D-Fructose 6-phosphate + Orthophosphate (R00762, EC 3.1.3.11). Catalysed by fructose-1,6-bisphosphatase I: AZF00_01280.
(7) D-Fructose 6-phosphate + D-Glyceraldehyde 3-phosphate <=> D-Erythrose 4-phosphate + D-Xylulose 5-phosphate. Reaction R01067 (AZF00_01335), as in step 1 of module M00007.
(8) D-Erythrose 4-phosphate + Glycerone phosphate <=> Sedoheptulose 1,7-bisphosphate. Sedoheptulose 1,7-bisphosphate <=> Glycerone phosphate + D-Erythrose 4-phosphate (R01829, EC 4.1.2.13). Catalysed by fructose-bisphosphate aldolase, class II: AZF00_01350.
(9) From the product of step 7: D-Erythrose 4-phosphate + D-Fructose 6-phosphate <=> Sedoheptulose 7-phosphate + D-Glyceraldehyde 3-phosphate. Reaction R08575 (AZF00_07655), as in step 2 of module M00007.
(10) From the product of step 8: Sedoheptulose 1,7-bisphosphate <=> Sedoheptulose 7-phosphate. Reaction R01845.
(11) Sedoheptulose 7-phosphate + D-Glyceraldehyde 3-phosphate <=> D-Ribose 5-phosphate + D-Xylulose 5-phosphate. Reaction R01641 (AZF00_01335), as in step 3 of module M00007.
(12) D-Ribose 5-phosphate <=> D-Ribulose 5-phosphate. Reaction R01056 (AZF00_16630), as in step 5 of module M00007.
(13) From the product of step 11: D-Xylulose 5-phosphate <=> D-Ribulose 5-phosphate. Reaction R01529 (AZF00_13670), as in step 4 of module M00007.
(14) D-Ribulose 5-phosphate <=> D-Ribulose 1,5-bisphosphate. Reaction R01523.

## Pentose phosphate pathway (Pentose phosphate cycle) (module M00004, partly present)
(1) beta-D-Glucose 6-phosphate <=> D-Glucono-1,5-lactone 6-phosphate. Reaction R02736 (AZF00_05855, AZF00_13045), as in step 1 of module M00008. Alternatively: beta-D-Glucose 6-phosphate + NAD+ <=> D-Glucono-1,5-lactone 6-phosphate + NADH + H+ (R10907, EC 1.1.1.363). Catalysed by glucose-6-phosphate 1-dehydrogenase: AZF00_05855, AZF00_13045.
(2) D-Glucono-1,5-lactone 6-phosphate <=> 6-Phospho-D-gluconate. Reaction R02035 (AZF00_05850, AZF00_13040), as in step 2 of module M00008.
(3) 6-Phospho-D-gluconate <=> D-Ribulose 5-phosphate. Reaction R01528 or R10221.
(4) D-Ribulose 5-phosphate <=> D-Xylulose 5-phosphate. Reaction R01529 (AZF00_13670), as in step 4 of module M00007.
(5) From the product of step 3: D-Ribulose 5-phosphate <=> D-Ribose 5-phosphate. Reaction R01056 (AZF00_16630), as in step 5 of module M00007.
(6) D-Ribose 5-phosphate + D-Xylulose 5-phosphate <=> Sedoheptulose 7-phosphate + D-Glyceraldehyde 3-phosphate. Reaction R01641 (AZF00_01335), as in step 3 of module M00007.
(7) Sedoheptulose 7-phosphate + D-Glyceraldehyde 3-phosphate <=> D-Erythrose 4-phosphate + D-Fructose 6-phosphate. Reaction R08575 (AZF00_07655), as in step 2 of module M00007.
(8) D-Erythrose 4-phosphate + D-Xylulose 5-phosphate <=> D-Fructose 6-phosphate + D-Glyceraldehyde 3-phosphate. Reaction R01067 (AZF00_01335), as in step 1 of module M00007.
(9) D-Fructose 6-phosphate <=> alpha-D-Glucose 6-phosphate. alpha-D-Glucose 6-phosphate <=> D-Fructose 6-phosphate (R13199, EC 5.3.1.9). Catalysed by glucose-6-phosphate isomerase: AZF00_02320, AZF00_13055.
(10) alpha-D-Glucose 6-phosphate <=> beta-D-Glucose 6-phosphate (R02739, EC 5.1.3.15, 5.3.1.9). Catalysed by glucose-6-phosphate 1-epimerase: AZF00_14320; glucose-6-phosphate isomerase: AZF00_02320, AZF00_13055.

## Phenylacetate degradation, phenylaxetate => acetyl-CoA/succinyl-CoA (module M00878, partly present)
(1) Phenylacetic acid <=> Phenylacetyl-CoA. ATP + Phenylacetic acid + CoA <=> AMP + Diphosphate + Phenylacetyl-CoA (R02539, EC 6.2.1.30). Catalysed by phenylacetate-CoA ligase: AZF00_02780.
(2) Phenylacetyl-CoA <=> 2-(1,2-Epoxy-1,2-dihydrophenyl)acetyl-CoA. Phenylacetyl-CoA + Oxygen + NADPH + H+ <=> 2-(1,2-Epoxy-1,2-dihydrophenyl)acetyl-CoA + H2O + NADP+ (R09838, EC 1.14.13.149). Catalysed by ring-1,2-phenylacetyl-CoA epoxidase subunit PaaA: paaA (AZF00_02865); ring-1,2-phenylacetyl-CoA epoxidase subunit PaaB: paaB (AZF00_02870); ring-1,2-phenylacetyl-CoA epoxidase subunit PaaC: AZF00_02875; ring-1,2-phenylacetyl-CoA epoxidase subunit PaaD: AZF00_02880; ring-1,2-phenylacetyl-CoA epoxidase subunit PaaE: AZF00_02885.
(3) 2-(1,2-Epoxy-1,2-dihydrophenyl)acetyl-CoA <=> 2-Oxepin-2(3H)-ylideneacetyl-CoA (R09837, EC 5.3.3.18). Catalysed by 2-(1,2-epoxy-1,2-dihydrophenyl)acetyl-CoA isomerase: AZF00_01740, AZF00_02650, AZF00_02855, AZF00_03985, AZF00_04655, AZF00_05800, AZF00_07280, AZF00_10310.
(4) 2-Oxepin-2(3H)-ylideneacetyl-CoA <=> 3-Oxo-5,6-dehydrosuberyl-CoA semialdehyde. 2-Oxepin-2(3H)-ylideneacetyl-CoA + H2O <=> 3-Oxo-5,6-dehydrosuberyl-CoA semialdehyde (R09836, EC 3.3.2.12). Catalysed by oxepin-CoA hydrolase / 3-oxo-5,6-dehydrosuberyl-CoA semialdehyde dehydrogenase: AZF00_02850.
(5) 3-Oxo-5,6-dehydrosuberyl-CoA semialdehyde <=> 3-Oxo-5,6-dehydrosuberyl-CoA. 3-Oxo-5,6-dehydrosuberyl-CoA semialdehyde + NADP+ + H2O <=> 3-Oxo-5,6-dehydrosuberyl-CoA + NADPH + H+ (R09820, EC 1.2.1.91). Catalysed by oxepin-CoA hydrolase / 3-oxo-5,6-dehydrosuberyl-CoA semialdehyde dehydrogenase: AZF00_02850.
(6) 3-Oxo-5,6-dehydrosuberyl-CoA <=> 5-Carboxy-2-pentenoyl-CoA. 3-Oxo-5,6-dehydrosuberyl-CoA + CoA <=> 5-Carboxy-2-pentenoyl-CoA + Acetyl-CoA (R09839, EC 2.3.1.223). Catalysed by 2-(1,2-epoxy-1,2-dihydrophenyl)acetyl-CoA isomerase: AZF00_01740, AZF00_02650, AZF00_02855, AZF00_03985, AZF00_04655, AZF00_05800, AZF00_07280, AZF00_10310.
(7) 5-Carboxy-2-pentenoyl-CoA <=> (3S)-3-Hydroxyadipyl-CoA. 5-Carboxy-2-pentenoyl-CoA + H2O <=> (3S)-3-Hydroxyadipyl-CoA (R06942, EC 4.2.1.17). Catalysed by 3-hydroxyacyl-CoA dehydrogenase / enoyl-CoA hydratase / 3-hydroxybutyryl-CoA epimerase: AZF00_01720, AZF00_02640, AZF00_04035, AZF00_11125, AZF00_11300; 3-hydroxyacyl-CoA dehydrogenase / enoyl-CoA hydratase / 3-hydroxybutyryl-CoA epimerase / enoyl-CoA isomerase: fadB (AZF00_09470).
(8) (3S)-3-Hydroxyadipyl-CoA <=> 3-Oxoadipyl-CoA. (3S)-3-Hydroxyadipyl-CoA + NAD+ <=> 3-Oxoadipyl-CoA + NADH + H+ (R06941, EC 1.1.1.35). Catalysed by 3-hydroxyacyl-CoA dehydrogenase / enoyl-CoA hydratase / 3-hydroxybutyryl-CoA epimerase: AZF00_01720, AZF00_02640, AZF00_04035, AZF00_11125, AZF00_11300; 3-hydroxyacyl-CoA dehydrogenase / enoyl-CoA hydratase / 3-hydroxybutyryl-CoA epimerase / enoyl-CoA isomerase: fadB.
(9) 3-Oxoadipyl-CoA <=> Succinyl-CoA. Succinyl-CoA + Acetyl-CoA <=> CoA + 3-Oxoadipyl-CoA (R00829, EC 2.3.1.16, 2.3.1.174). Catalysed by acetyl-CoA acyltransferase: AZF00_05305, AZF00_05335, AZF00_06465, AZF00_02785, fadA (AZF00_09465); 3-oxoadipyl-CoA thiolase: AZF00_02785, AZF00_02860.

## Catechol meta-cleavage, catechol => acetyl-CoA / 4-methylcatechol => propanoyl-CoA (module M00569, partly present)
(1) Catechol <=> 2-Hydroxymuconate semialdehyde. Reaction R00816.
(2) 2-Hydroxymuconate semialdehyde <=> 2-Hydroxymuconate. Reaction R02762.
(3) 2-Hydroxymuconate <=> gamma-Oxalocrotonate. Reaction R03966.
(4) gamma-Oxalocrotonate <=> 2-Hydroxy-2,4-pentadienoate. Reaction R02602.
  Alternative to steps 2-4: 2-Hydroxymuconate semialdehyde <=> 2-Hydroxy-2,4-pentadienoate. 2-Hydroxy-2,4-pentadienoate + Formate <=> 2-Hydroxymuconate semialdehyde + H2O (R02604, EC 3.7.1.9). Catalysed by 2-hydroxymuconate-semialdehyde hydrolase: AZF00_03860, AZF00_17825.
(5) 2-Hydroxy-2,4-pentadienoate <=> 4-Hydroxy-2-oxopentanoate. 2-Hydroxy-2,4-pentadienoate + H2O <=> 4-Hydroxy-2-oxopentanoate (R02601, EC 4.2.1.80). Catalysed by 2-keto-4-pentenoate hydratase: AZF00_11825; 2-oxopent-4-enoate/cis-2-oxohex-4-enoate hydratase: AZF00_03890, AZF00_11430, AZF00_17820.
(6) 4-Hydroxy-2-oxopentanoate <=> Pyruvate + Acetaldehyde. Acetaldehyde + Pyruvate <=> 4-Hydroxy-2-oxopentanoate (R00750, EC 4.1.3.39). Catalysed by 4-hydroxy-2-oxovalerate/4-hydroxy-2-oxohexanoate aldolase: AZF00_03870, AZF00_11420, AZF00_17810.
(7) Acetaldehyde <=> Acetyl-CoA. Acetaldehyde + CoA + NAD+ <=> Acetyl-CoA + NADH + H+ (R00228, EC 1.2.1.10). Catalysed by acetaldehyde/propanal dehydrogenase: AZF00_03865, AZF00_11425, AZF00_17815.
(8) New starting compound: 4-Methylcatechol <=> 2-Hydroxy-5-methyl-cis,cis-muconic semialdehyde. Reaction R05295.
(9) 2-Hydroxy-5-methyl-cis,cis-muconic semialdehyde <=> 2-Hydroxy-5-methyl-cis,cis-muconate. Reaction R05353.
(10) 2-Hydroxy-5-methyl-cis,cis-muconate <=> 2-Oxo-5-methyl-cis-muconate. Reaction R05389.
(11) 2-Oxo-5-methyl-cis-muconate <=> 2-Hydroxy-cis-hex-2,4-dienoate. Reaction R05374.
  Alternative to steps 9-11: 2-Hydroxy-5-methyl-cis,cis-muconic semialdehyde <=> 2-Hydroxy-cis-hex-2,4-dienoate. 2-Hydroxy-5-methyl-cis,cis-muconic semialdehyde + H2O <=> Formate + 2-Hydroxy-cis-hex-2,4-dienoate (R05865, EC 3.7.1.9). Catalysed by 2-hydroxymuconate-semialdehyde hydrolase: AZF00_03860, AZF00_17825.
(12) 2-Hydroxy-cis-hex-2,4-dienoate <=> 4-Hydroxy-2-oxohexanoic acid. 2-Hydroxy-cis-hex-2,4-dienoate + H2O <=> 4-Hydroxy-2-oxohexanoic acid (R05864, EC 4.2.1.132). Catalysed by 2-oxopent-4-enoate/cis-2-oxohex-4-enoate hydratase: AZF00_03890, AZF00_11430, AZF00_17820.
(13) 4-Hydroxy-2-oxohexanoic acid <=> Pyruvate + Propanal. Propanal + Pyruvate <=> 4-Hydroxy-2-oxohexanoic acid (R05298, EC 4.1.3.43). Catalysed by 4-hydroxy-2-oxovalerate/4-hydroxy-2-oxohexanoate aldolase: AZF00_03870, AZF00_11420, AZF00_17810.
(14) Propanal <=> Propanoyl-CoA. Propanal + NAD+ + CoA <=> Propanoyl-CoA + NADH + H+ (R09097, EC 1.2.1.87). Catalysed by acetaldehyde/propanal dehydrogenase: AZF00_03865, AZF00_11425, AZF00_17815.

## F420 biosynthesis, archaea (module M00378, partly present)
(1) 5-Amino-6-(1-D-ribitylamino)uracil <=> 5-Amino-5-(4-hydroxybenzyl)-6-(D-ribitylimino)-5,6-dihydrouracil. 5-Amino-6-(1-D-ribitylamino)uracil + L-Tyrosine + S-Adenosyl-L-methionine <=> 5-Amino-5-(4-hydroxybenzyl)-6-(D-ribitylimino)-5,6-dihydrouracil + Iminoglycine + L-Methionine + 5'-Deoxyadenosine (R12161, EC 2.5.1.147). Catalysed by FO synthase: fbiC (AZF00_12035).
(2) 5-Amino-5-(4-hydroxybenzyl)-6-(D-ribitylimino)-5,6-dihydrouracil <=> 7,8-Didemethyl-8-hydroxy-5-deazariboflavin. 5-Amino-5-(4-hydroxybenzyl)-6-(D-ribitylimino)-5,6-dihydrouracil + S-Adenosyl-L-methionine <=> 7,8-Didemethyl-8-hydroxy-5-deazariboflavin + Ammonia + L-Methionine + 5'-Deoxyadenosine (R12162, EC 4.3.1.32). Catalysed by FO synthase: fbiC.
(3) New starting compound: (2S)-2-Phospholactate <=> (2S)-Lactyl-2-diphospho-5'-guanosine. Reaction R09397.
(4) (2S)-Lactyl-2-diphospho-5'-guanosine + 7,8-Didemethyl-8-hydroxy-5-deazariboflavin <=> Coenzyme F420-0. 7,8-Didemethyl-8-hydroxy-5-deazariboflavin + (2S)-Lactyl-2-diphospho-5'-guanosine <=> Coenzyme F420-0 + GMP (R09398, EC 2.7.8.28). Catalysed by LPPG:FO 2-phospho-L-lactate transferase: AZF00_12045.
(5) Coenzyme F420-0 <=> Coenzyme F420-1. Coenzyme F420-0 + GTP + L-Glutamate <=> Coenzyme F420-1 + GDP + Orthophosphate (R09399, EC 6.3.2.31). Catalysed by coenzyme F420-0:L-glutamate ligase / coenzyme F420-1:gamma-L-glutamate ligase: AZF00_12050.
(6) Coenzyme F420-1 <=> Coenzyme F420. Coenzyme F420-1 + GTP + L-Glutamate <=> Coenzyme F420 + GDP + Orthophosphate (R09400, EC 6.3.2.34). Catalysed by coenzyme F420-0:L-glutamate ligase / coenzyme F420-1:gamma-L-glutamate ligase: AZF00_12050.

## Assimilatory sulfate reduction, sulfate => H2S (module M00176, partly present)
(1) Sulfate <=> Adenylyl sulfate. ATP + Sulfate <=> Diphosphate + Adenylyl sulfate (R00529, EC 2.7.7.4). Catalysed by sulfate adenylyltransferase: AZF00_11510.
(2) Adenylyl sulfate <=> 3'-Phosphoadenylyl sulfate. ATP + Adenylyl sulfate <=> ADP + 3'-Phosphoadenylyl sulfate (R00509, EC 2.7.1.25). Catalysed by adenylylsulfate kinase: AZF00_11515.
(3) 3'-Phosphoadenylyl sulfate <=> Sulfite. Thioredoxin + 3'-Phosphoadenylyl sulfate <=> Thioredoxin disulfide + Sulfite + Adenosine 3',5'-bisphosphate (R02021, EC 1.8.4.8). Catalysed by phosphoadenosine phosphosulfate reductase: AZF00_06915.
(4) Sulfite <=> Hydrogen sulfide. Hydrogen sulfide + 3 NADP+ + 3 H2O <=> Sulfite + 3 NADPH + 3 H+ (R00858, EC 1.8.1.2). Catalysed by sulfite reductase (NADPH) hemoprotein beta-component: AZF00_09335.

## Cumate degradation, p-cumate => 2-oxopent-4-enoate + 2-methylpropanoate (module M00539, partly present)
(1) p-Cumate <=> cis-2,3-Dihydroxy-2,3-dihydro-p-cumate. p-Cumate + Oxygen + NADH + H+ <=> cis-2,3-Dihydroxy-2,3-dihydro-p-cumate + NAD+ (R05247, EC 1.14.12.25). Catalysed by p-cumate 2,3-dioxygenase subunit alpha: AZF00_03880, AZF00_17860; p-cumate 2,3-dioxygenase subunit beta: AZF00_03885, AZF00_17855.
(2) cis-2,3-Dihydroxy-2,3-dihydro-p-cumate <=> 2,3-Dihydroxy-p-cumate. cis-2,3-Dihydroxy-2,3-dihydro-p-cumate + NAD+ <=> 2,3-Dihydroxy-p-cumate + NADH + H+ (R05240, EC 1.3.1.58). Catalysed by 2,3-dihydroxy-2,3-dihydro-p-cumate dehydrogenase: AZF00_03850.
(3) 2,3-Dihydroxy-p-cumate <=> 2-Hydroxy-3-carboxy-6-oxo-7-methylocta-2,4-dienoate. 2,3-Dihydroxy-p-cumate + Oxygen <=> 2-Hydroxy-3-carboxy-6-oxo-7-methylocta-2,4-dienoate (R05248, EC 1.13.11.-). Catalysed by 2,3-dihydroxy-p-cumate/2,3-dihydroxybenzoate 3,4-dioxygenase: AZF00_03845, AZF00_17835.
(4) 2-Hydroxy-3-carboxy-6-oxo-7-methylocta-2,4-dienoate <=> 2-Hydroxy-6-oxo-7-methylocta-2,4-dienoate. 2-Hydroxy-3-carboxy-6-oxo-7-methylocta-2,4-dienoate <=> 2-Hydroxy-6-oxo-7-methylocta-2,4-dienoate + CO2 (R05377, EC 4.1.1.-). Catalysed by HCOMODA/2-hydroxy-3-carboxy-muconic semialdehyde decarboxylase: AZF00_03875.
(5) 2-Hydroxy-6-oxo-7-methylocta-2,4-dienoate <=> 2-Hydroxy-2,4-pentadienoate + 2-Methylpropanoate. Reaction R05364.

## Assimilatory nitrate reduction, nitrate => ammonia (module M00531, partly present)
(1) Nitrate <=> Nitrite. Nitrite + H2O + 2 Oxidized ferredoxin <=> Nitrate + 2 Reduced ferredoxin (R00791, EC 1.7.7.2). Catalysed by ferredoxin-nitrate reductase: AZF00_05160.
(2) Nitrite <=> Ammonia. Ammonia + 3 NAD+ + 2 H2O <=> Nitrite + 3 NADH + 3 H+ (R00787, EC 1.7.1.15). Catalysed by nitrite reductase (NADH) large subunit: AZF00_15145; nitrite reductase (NADH) small subunit: AZF00_15150.

## Dimethylsulfoniopropionate (DMSP) degradation, demethylation pathway, DMSP => methanethiol (module M00990, partly present)
(1) S,S-Dimethyl-beta-propiothetin <=> 3-(Methylthio)propanoate. Reaction R10333.
(2) 3-(Methylthio)propanoate <=> 3-(Methylthio)propanoyl-CoA. ATP + 3-(Methylthio)propanoate + CoA <=> AMP + Diphosphate + 3-(Methylthio)propanoyl-CoA (R10820, EC 6.2.1.44). Catalysed by 3-(methylthio)propionyl---CoA ligase: AZF00_08395.
(3) 3-(Methylthio)propanoyl-CoA <=> 3-(Methylthio)acryloyl-CoA. 3-(Methylthio)propanoyl-CoA + Acceptor <=> 3-(Methylthio)acryloyl-CoA + Reduced acceptor (R11130, EC 1.3.99.41). Catalysed by 3-(methylsulfanyl)propanoyl-CoA dehydrogenase: AZF00_01880, AZF00_04455, AZF00_06010.
(4) 3-(Methylthio)acryloyl-CoA <=> Methanethiol + Acetaldehyde. Reaction R10936.

## Further reactions
  Acetyl-CoA <=> Malonyl-CoA. ATP + Acetyl-CoA + HCO3- <=> ADP + Orthophosphate + Malonyl-CoA (R00742, EC 6.4.1.2). Catalysed by acetyl-CoA carboxylase, biotin carboxylase subunit: AZF00_01750, AZF00_04965; acetyl-CoA carboxylase carboxyl transferase subunit alpha: AZF00_12415; acetyl-CoA carboxylase carboxyl transferase subunit beta: AZF00_10515; acetyl-CoA carboxylase biotin carboxyl carrier protein: AZF00_04970.
  3-Hydroxypropionyl-CoA <=> Propenoyl-CoA. 3-Hydroxypropionyl-CoA <=> Propenoyl-CoA + H2O (R03045, EC 4.2.1.17). Catalysed by 3-hydroxyacyl-CoA dehydrogenase / enoyl-CoA hydratase / 3-hydroxybutyryl-CoA epimerase: AZF00_01720, AZF00_02640, AZF00_04035, AZF00_11125, AZF00_11300; 3-hydroxyacyl-CoA dehydrogenase / enoyl-CoA hydratase / 3-hydroxybutyryl-CoA epimerase / enoyl-CoA isomerase: fadB.
  Propenoyl-CoA <=> Propanoyl-CoA. Propanoyl-CoA + NADP+ <=> Propenoyl-CoA + NADPH + H+ (R00919, EC 1.3.1.-). Catalysed by acrylyl-CoA reductase (NADPH): AZF00_14020.
  (S)-Methylmalonyl-CoA <=> (R)-Methylmalonyl-CoA. (R)-Methylmalonyl-CoA <=> (S)-Methylmalonyl-CoA (R02765, EC 5.1.99.1). Catalysed by methylmalonyl-CoA/ethylmalonyl-CoA epimerase: AZF00_08145.
  (R)-Methylmalonyl-CoA <=> Succinyl-CoA (R00833, EC 5.4.99.2). Catalysed by methylmalonyl-CoA mutase: AZF00_08150.
  Crotonoyl-CoA <=> (S)-3-Hydroxybutanoyl-CoA. (S)-3-Hydroxybutanoyl-CoA <=> Crotonoyl-CoA + H2O (R03026, EC 4.2.1.17). Catalysed by 3-hydroxyacyl-CoA dehydrogenase / enoyl-CoA hydratase / 3-hydroxybutyryl-CoA epimerase: AZF00_01720, AZF00_02640, AZF00_04035, AZF00_11125, AZF00_11300; 3-hydroxyacyl-CoA dehydrogenase / enoyl-CoA hydratase / 3-hydroxybutyryl-CoA epimerase / enoyl-CoA isomerase: fadB.
  (S)-3-Hydroxybutanoyl-CoA <=> Acetoacetyl-CoA. (S)-3-Hydroxybutanoyl-CoA + NAD+ <=> Acetoacetyl-CoA + NADH + H+ (R01975, EC 1.1.1.35). Catalysed by 3-hydroxyacyl-CoA dehydrogenase / enoyl-CoA hydratase / 3-hydroxybutyryl-CoA epimerase: AZF00_01720, AZF00_02640, AZF00_04035, AZF00_11125, AZF00_11300; 3-hydroxyacyl-CoA dehydrogenase / enoyl-CoA hydratase / 3-hydroxybutyryl-CoA epimerase / enoyl-CoA isomerase: fadB; 3-hydroxyacyl-CoA dehydrogenase: AZF00_02845.
  Acetoacetyl-CoA <=> Acetyl-CoA. 2 Acetyl-CoA <=> CoA + Acetoacetyl-CoA (R00238, EC 2.3.1.16, 2.3.1.9). Catalysed by acetyl-CoA C-acetyltransferase: AZF00_01715, AZF00_02635, AZF00_03770, AZF00_03975, AZF00_04135, AZF00_05305, AZF00_05335, AZF00_05700, AZF00_06035, AZF00_06040, AZF00_06465, AZF00_10300, AZF00_11130, AZF00_11255, AZF00_11305, AZF00_12295, AZF00_12780, AZF00_13185, AZF00_16365; acetyl-CoA acyltransferase: AZF00_05305, AZF00_05335, AZF00_06465, AZF00_02785, fadA.
  (2S)-Ethylmalonyl-CoA <=> (2R)-Ethylmalonyl-CoA (R09979, EC 5.1.99.1). Catalysed by methylmalonyl-CoA/ethylmalonyl-CoA epimerase: AZF00_08145.
  Oxaloacetate + Acetyl-CoA <=> Citrate. Citrate + CoA <=> Acetyl-CoA + H2O + Oxaloacetate (R00351, EC 2.3.3.1). Catalysed by citrate synthase: gltA (AZF00_09850).
  Isocitrate <=> Oxalosuccinate. Isocitrate + NADP+ <=> Oxalosuccinate + NADPH + H+ (R01899, EC 1.1.1.42). Catalysed by isocitrate dehydrogenase: AZF00_08310.
  Oxalosuccinate <=> 2-Oxoglutarate. Oxalosuccinate <=> 2-Oxoglutarate + CO2 (R00268, EC 1.1.1.42). Catalysed by isocitrate dehydrogenase: AZF00_08310.
  2-Oxoglutarate <=> L-Glutamate. L-Glutamate + NADP+ + H2O <=> 2-Oxoglutarate + Ammonia + NADPH + H+ (R00248, EC 1.4.1.13, 1.4.1.4). Catalysed by glutamate dehydrogenase (NADP+): AZF00_12885; glutamate synthase (NADPH) large chain: gltB (AZF00_04310); glutamate synthase (NADPH) small chain: AZF00_04315.
  5-Oxopentanoate <=> Glutarate. 5-Oxopentanoate + NAD+ + H2O <=> Glutarate + NADH + H+ (R02401, EC 1.2.1.20). Catalysed by succinate-semialdehyde dehydrogenase / glutarate-semialdehyde dehydrogenase: gabD (AZF00_03695), AZF00_06165.
  Glycine <=> L-Serine. 5,10-Methylenetetrahydrofolate + Glycine + H2O <=> Tetrahydrofolate + L-Serine (R00945, EC 2.1.2.1). Catalysed by glycine hydroxymethyltransferase: glyA (AZF00_16880).
  2-Phospho-D-glycerate <=> Phosphoenolpyruvate. 2-Phospho-D-glycerate <=> Phosphoenolpyruvate + H2O (R00658, EC 4.2.1.11). Catalysed by enolase 1/2/3: eno (AZF00_07430).
  trans-Cinnamate <=> cis-3-(3-Carboxyethenyl)-3,5-cyclohexadiene-1,2-diol. trans-Cinnamate + Oxygen + NADH + H+ <=> cis-3-(3-Carboxyethenyl)-3,5-cyclohexadiene-1,2-diol + NAD+ (R06783, EC 1.14.12.19). Catalysed by 3-phenylpropionate/trans-cinnamate dioxygenase ferredoxin reductase component: AZF00_04650, AZF00_17890.
  4-Methylbenzyl alcohol <=> p-Tolualdehyde. 4-Methylbenzyl alcohol + NAD+ <=> p-Tolualdehyde + NADH + H+ (R05282, EC 1.1.1.90). Catalysed by aryl-alcohol dehydrogenase: AZF00_04005, AZF00_17880.
  2-Methylbenzyl alcohol <=> 2-Methylbenzaldehyde. 2-Methylbenzyl alcohol + NAD+ <=> 2-Methylbenzaldehyde + NADH + H+ (R05348, EC 1.1.1.90). Catalysed by aryl-alcohol dehydrogenase: AZF00_04005, AZF00_17880.
  3-Methylbenzyl alcohol <=> 3-Methylbenzaldehyde. 3-Methylbenzyl alcohol + NAD+ <=> 3-Methylbenzaldehyde + NADH + H+ (R05347, EC 1.1.1.90). Catalysed by aryl-alcohol dehydrogenase: AZF00_04005, AZF00_17880.
  5,10-Methylenetetrahydromethanopterin <=> 5-Methyl-5,6,7,8-tetrahydromethanopterin. 5,10-Methylenetetrahydromethanopterin + Reduced coenzyme F420 <=> 5-Methyl-5,6,7,8-tetrahydromethanopterin + Coenzyme F420 (R04464, EC 1.5.98.2). Catalysed by 5,10-methylenetetrahydromethanopterin reductase: AZF00_03740.
  Acetate <=> Acetyl-CoA. ATP + Acetate + CoA <=> AMP + Diphosphate + Acetyl-CoA (R00235, EC 6.2.1.1). Catalysed by acetyl-CoA synthetase: AZF00_01885.
  10-Formyltetrahydrofolate <=> 5,10-Methenyltetrahydrofolate. 5,10-Methenyltetrahydrofolate + H2O <=> 10-Formyltetrahydrofolate + H+ (R01655, EC 3.5.4.9). Catalysed by methylenetetrahydrofolate dehydrogenase (NADP+) / methenyltetrahydrofolate cyclohydrolase: AZF00_10095.
  5,10-Methenyltetrahydrofolate <=> 5,10-Methylenetetrahydrofolate. 5,10-Methylenetetrahydrofolate + NADP+ <=> 5,10-Methenyltetrahydrofolate + NADPH (R01220, EC 1.5.1.5). Catalysed by methylenetetrahydrofolate dehydrogenase (NADP+) / methenyltetrahydrofolate cyclohydrolase: AZF00_10095.
  5,10-Methylenetetrahydrofolate <=> 5-Methyltetrahydrofolate. 5-Methyltetrahydrofolate + NAD+ <=> 5,10-Methylenetetrahydrofolate + NADH + H+ (R07168, EC 1.5.1.54). Catalysed by methylenetetrahydrofolate reductase (NADH): AZF00_01305.
  (2R)-3-Sulfolactate <=> 3-Sulfopyruvate. (2R)-3-Sulfolactate + NAD+ <=> 3-Sulfopyruvate + NADH + H+ (R07136, EC 1.1.1.37). Catalysed by malate dehydrogenase: AZF00_10720.
  2-Hydroxycyclohexane-1-carbonyl-CoA <=> 2-Oxocyclohexane-1-carbonyl-CoA. 2-Hydroxycyclohexane-1-carbonyl-CoA + NAD+ <=> 2-Oxocyclohexane-1-carbonyl-CoA + NADH + H+ (R05582, EC 1.1.1.-). Catalysed by 2-hydroxycyclohexanecarboxyl-CoA dehydrogenase: AZF00_04075.
  2-Oxocyclohexane-1-carbonyl-CoA <=> Pimeloyl-CoA. 2-Oxocyclohexane-1-carbonyl-CoA + H2O <=> Pimeloyl-CoA (R05592, EC 3.1.2.-). Catalysed by 2-ketocyclohexanecarboxyl-CoA hydrolase: AZF00_04080.
  Oxaloacetate <=> Phosphoenolpyruvate. ATP + Oxaloacetate <=> ADP + Phosphoenolpyruvate + CO2 (R00341, EC 4.1.1.49). Catalysed by phosphoenolpyruvate carboxykinase (ATP): AZF00_00545.
  (S)-Malate <=> Pyruvate + CO2. (S)-Malate + NADP+ <=> Pyruvate + CO2 + NADPH + H+ (R00216, EC 1.1.1.40). Catalysed by malate dehydrogenase (oxaloacetate-decarboxylating)(NADP+): AZF00_16925.
  Benzyl alcohol <=> Benzaldehyde. Benzyl alcohol + NAD+ <=> Benzaldehyde + NADH + H+ (R01763, EC 1.1.1.90). Catalysed by aryl-alcohol dehydrogenase: AZF00_04005, AZF00_17880.
  (Z)-But-2-ene-1,2,3-tricarboxylate <=> (2S,3R)-3-Hydroxybutane-1,2,3-tricarboxylate. (2S,3R)-3-Hydroxybutane-1,2,3-tricarboxylate <=> (Z)-But-2-ene-1,2,3-tricarboxylate + H2O (R04425, EC 4.2.1.99). Catalysed by aconitate hydratase 2 / 2-methylisocitrate dehydratase: AZF00_10165; aconitate hydratase A / 2-methylisocitrate dehydratase: AZF00_11885.
  Acetaldehyde <=> Acetate. Acetaldehyde + NAD+ + H2O <=> Acetate + NADH + H+ (R00710, EC 1.2.1.3). Catalysed by aldehyde dehydrogenase (NAD+): AZF00_13940, AZF00_17805.
